Pathway: Aminobenzoate degradation - Enterococcus faecalis 62
KEGG pathway efl00627
Organism: Enterococcus faecalis 62 (Prokaryotes > Bacteria > Bacilli > Enterococcus)
Projected from a reference pathway through KEGG orthologs, so not all of it need apply to this organism.
Class: Metabolism > Xenobiotics biodegradation and metabolism

[Reactions]
- Benzoyl phosphate => Benzoate. Benzoyl phosphate + H2O <=> Benzoate + Orthophosphate (R01421, EC 3.6.1.7). Catalysed by acylphosphatase: EF62_2623.
- Benzamide => Benzoate. Benzamide + H2O <=> Benzoate + Ammonia (R05590, EC 3.5.1.4). Catalysed by amidase: EF62_0069, EF62_1122.
